Pathway: Fatty acid metabolism - Halomonas sp. R57-5
KEGG pathway ham01212
Organism: Halomonas sp. R57-5 (Prokaryotes > Bacteria > other Gammaproteobacteria > Halomonas)
The steps and any description are KEGG's general ones. This genome's genes are matched to them by orthology.
Class: Pathway map

[Fatty acid biosynthesis, elongation (module M00083, complete in this genome)]
Step 1: Acetyl-[acyl-carrier protein] + Malonyl-[acyl-carrier protein] => Acetoacetyl-[acp]. Acetyl-[acyl-carrier protein] + Malonyl-[acyl-carrier protein] <=> Acetoacetyl-[acp] + CO2 + Acyl-carrier protein (R04355, EC 2.3.1.179, 2.3.1.41). Catalysed by 3-oxoacyl-[acyl-carrier-protein] synthase I: HALO4419; 3-oxoacyl-[acyl-carrier-protein] synthase II: HALO0583, HALO1211, HALO2891.
Step 2: Acetoacetyl-[acp] => (3R)-3-Hydroxybutanoyl-[acyl-carrier protein]. (3R)-3-Hydroxybutanoyl-[acyl-carrier protein] + NADP+ <=> Acetoacetyl-[acp] + NADPH + H+ (R04533, EC 1.1.1.100). Catalysed by 3-oxoacyl-[acyl-carrier protein] reductase: HALO0076, HALO0120, HALO0428, HALO0429, HALO0471, HALO0833, HALO2643, HALO2893.
Step 3: (3R)-3-Hydroxybutanoyl-[acyl-carrier protein] => But-2-enoyl-[acyl-carrier protein]. (3R)-3-Hydroxybutanoyl-[acyl-carrier protein] <=> But-2-enoyl-[acyl-carrier protein] + H2O (R04428, EC 4.2.1.59). Catalysed by 3-hydroxyacyl-[acyl-carrier protein] dehydratase / trans-2-decenoyl-[acyl-carrier protein] isomerase: HALO4418; 3-hydroxyacyl-[acyl-carrier-protein] dehydratase: HALO4054.
Step 4: But-2-enoyl-[acyl-carrier protein] => Butyryl-[acp]. Butyryl-[acp] + NAD+ <=> But-2-enoyl-[acyl-carrier protein] + NADH + H+ (R04429, EC 1.3.1.9). Catalysed by enoyl-[acyl-carrier protein] reductase I: HALO2717; enoyl-[acyl-carrier protein] reductase / trans-2-enoyl-CoA reductase (NAD+): HALO1431. Alternatively: Butyryl-[acp] + NADP+ <=> But-2-enoyl-[acyl-carrier protein] + NADPH + H+ (R04430, EC 1.3.1.10). Catalysed by enoyl-[acyl-carrier protein] reductase I: HALO2717.
Step 5: Butyryl-[acp] + Malonyl-[acyl-carrier protein] => 3-Oxohexanoyl-[acp]. Butyryl-[acp] + Malonyl-[acyl-carrier protein] <=> 3-Oxohexanoyl-[acp] + CO2 + Acyl-carrier protein (R04952, EC 2.3.1.179, 2.3.1.41). Catalysed by 3-oxoacyl-[acyl-carrier-protein] synthase I: HALO4419; 3-oxoacyl-[acyl-carrier-protein] synthase II: HALO0583, HALO1211, HALO2891.
Step 6: 3-Oxohexanoyl-[acp] => (3R)-3-Hydroxyhexanoyl-[acyl-carrier protein]. (3R)-3-Hydroxyhexanoyl-[acyl-carrier protein] + NADP+ <=> 3-Oxohexanoyl-[acp] + NADPH + H+ (R04953, EC 1.1.1.100). Catalysed by 3-oxoacyl-[acyl-carrier protein] reductase: HALO0076, HALO0120, HALO0428, HALO0429, HALO0471, HALO0833, HALO2643, HALO2893.
Step 7: (3R)-3-Hydroxyhexanoyl-[acyl-carrier protein] => trans-Hex-2-enoyl-[acp]. (3R)-3-Hydroxyhexanoyl-[acyl-carrier protein] <=> trans-Hex-2-enoyl-[acp] + H2O (R04954, EC 4.2.1.59). Catalysed by 3-hydroxyacyl-[acyl-carrier protein] dehydratase / trans-2-decenoyl-[acyl-carrier protein] isomerase: HALO4418; 3-hydroxyacyl-[acyl-carrier-protein] dehydratase: HALO4054.
Step 8: trans-Hex-2-enoyl-[acp] => Hexanoyl-[acp]. Hexanoyl-[acp] + NAD+ <=> trans-Hex-2-enoyl-[acp] + NADH + H+ (R04955, EC 1.3.1.9). Catalysed by enoyl-[acyl-carrier protein] reductase I: HALO2717; enoyl-[acyl-carrier protein] reductase / trans-2-enoyl-CoA reductase (NAD+): HALO1431. Alternatively: Hexanoyl-[acp] + NADP+ <=> trans-Hex-2-enoyl-[acp] + NADPH + H+ (R04956, EC 1.3.1.10). Catalysed by enoyl-[acyl-carrier protein] reductase I: HALO2717.
Step 9: Hexanoyl-[acp] + Malonyl-[acyl-carrier protein] => 3-Oxooctanoyl-[acp]. Hexanoyl-[acp] + Malonyl-[acyl-carrier protein] <=> 3-Oxooctanoyl-[acp] + CO2 + Acyl-carrier protein (R04957, EC 2.3.1.179, 2.3.1.41). Catalysed by 3-oxoacyl-[acyl-carrier-protein] synthase I: HALO4419; 3-oxoacyl-[acyl-carrier-protein] synthase II: HALO0583, HALO1211, HALO2891.
Step 10: 3-Oxooctanoyl-[acp] => (3R)-3-Hydroxyoctanoyl-[acyl-carrier protein]. (3R)-3-Hydroxyoctanoyl-[acyl-carrier protein] + NADP+ <=> 3-Oxooctanoyl-[acp] + NADPH + H+ (R04536, EC 1.1.1.100). Catalysed by 3-oxoacyl-[acyl-carrier protein] reductase: HALO0076, HALO0120, HALO0428, HALO0429, HALO0471, HALO0833, HALO2643, HALO2893.
Step 11: (3R)-3-Hydroxyoctanoyl-[acyl-carrier protein] => trans-Oct-2-enoyl-[acp]. (3R)-3-Hydroxyoctanoyl-[acyl-carrier protein] <=> trans-Oct-2-enoyl-[acp] + H2O (R04537, EC 4.2.1.59). Catalysed by 3-hydroxyacyl-[acyl-carrier protein] dehydratase / trans-2-decenoyl-[acyl-carrier protein] isomerase: HALO4418; 3-hydroxyacyl-[acyl-carrier-protein] dehydratase: HALO4054.
Step 12: trans-Oct-2-enoyl-[acp] => Octanoyl-[acp]. Octanoyl-[acp] + NAD+ <=> trans-Oct-2-enoyl-[acp] + NADH + H+ (R04958, EC 1.3.1.9). Catalysed by enoyl-[acyl-carrier protein] reductase I: HALO2717; enoyl-[acyl-carrier protein] reductase / trans-2-enoyl-CoA reductase (NAD+): HALO1431. Alternatively: Octanoyl-[acp] + NADP+ <=> trans-Oct-2-enoyl-[acp] + NADPH + H+ (R04959, EC 1.3.1.10). Catalysed by enoyl-[acyl-carrier protein] reductase I: HALO2717.
Step 13: Octanoyl-[acp] + Malonyl-[acyl-carrier protein] => 3-Oxodecanoyl-[acp]. Octanoyl-[acp] + Malonyl-[acyl-carrier protein] <=> 3-Oxodecanoyl-[acp] + CO2 + Acyl-carrier protein (R04960, EC 2.3.1.179, 2.3.1.41). Catalysed by 3-oxoacyl-[acyl-carrier-protein] synthase I: HALO4419; 3-oxoacyl-[acyl-carrier-protein] synthase II: HALO0583, HALO1211, HALO2891.
Step 14: 3-Oxodecanoyl-[acp] => (3R)-3-Hydroxydecanoyl-[acyl-carrier protein]. (3R)-3-Hydroxydecanoyl-[acyl-carrier protein] + NADP+ <=> 3-Oxodecanoyl-[acp] + NADPH (R04534, EC 1.1.1.100). Catalysed by 3-oxoacyl-[acyl-carrier protein] reductase: HALO0076, HALO0120, HALO0428, HALO0429, HALO0471, HALO0833, HALO2643, HALO2893.
Step 15: (3R)-3-Hydroxydecanoyl-[acyl-carrier protein] => trans-Dec-2-enoyl-[acp]. (3R)-3-Hydroxydecanoyl-[acyl-carrier protein] <=> trans-Dec-2-enoyl-[acp] + H2O (R04535, EC 4.2.1.59). Catalysed by 3-hydroxyacyl-[acyl-carrier protein] dehydratase / trans-2-decenoyl-[acyl-carrier protein] isomerase: HALO4418; 3-hydroxyacyl-[acyl-carrier-protein] dehydratase: HALO4054.
Step 16: trans-Dec-2-enoyl-[acp] => Decanoyl-[acp]. Decanoyl-[acp] + NAD+ <=> trans-Dec-2-enoyl-[acp] + NADH + H+ (R04961, EC 1.3.1.9). Catalysed by enoyl-[acyl-carrier protein] reductase I: HALO2717; enoyl-[acyl-carrier protein] reductase / trans-2-enoyl-CoA reductase (NAD+): HALO1431. Alternatively: Decanoyl-[acp] + NADP+ <=> trans-Dec-2-enoyl-[acp] + NADPH + H+ (R04962, EC 1.3.1.10). Catalysed by enoyl-[acyl-carrier protein] reductase I: HALO2717.
Step 17: Decanoyl-[acp] + Malonyl-[acyl-carrier protein] => 3-Oxododecanoyl-[acp]. Decanoyl-[acp] + Malonyl-[acyl-carrier protein] <=> 3-Oxododecanoyl-[acp] + CO2 + Acyl-carrier protein (R04963, EC 2.3.1.179, 2.3.1.41). Catalysed by 3-oxoacyl-[acyl-carrier-protein] synthase I: HALO4419; 3-oxoacyl-[acyl-carrier-protein] synthase II: HALO0583, HALO1211, HALO2891.
Step 18: 3-Oxododecanoyl-[acp] => (3R)-3-Hydroxydodecanoyl-[acyl-carrier protein]. (3R)-3-Hydroxydodecanoyl-[acyl-carrier protein] + NADP+ <=> 3-Oxododecanoyl-[acp] + NADPH + H+ (R04964, EC 1.1.1.100). Catalysed by 3-oxoacyl-[acyl-carrier protein] reductase: HALO0076, HALO0120, HALO0428, HALO0429, HALO0471, HALO0833, HALO2643, HALO2893.
Step 19: (3R)-3-Hydroxydodecanoyl-[acyl-carrier protein] => trans-Dodec-2-enoyl-[acp]. (3R)-3-Hydroxydodecanoyl-[acyl-carrier protein] <=> trans-Dodec-2-enoyl-[acp] + H2O (R04965, EC 4.2.1.59). Catalysed by 3-hydroxyacyl-[acyl-carrier protein] dehydratase / trans-2-decenoyl-[acyl-carrier protein] isomerase: HALO4418; 3-hydroxyacyl-[acyl-carrier-protein] dehydratase: HALO4054.
Step 20: trans-Dodec-2-enoyl-[acp] => Dodecanoyl-[acyl-carrier protein]. Dodecanoyl-[acyl-carrier protein] + NAD+ <=> trans-Dodec-2-enoyl-[acp] + NADH + H+ (R04724, EC 1.3.1.9). Catalysed by enoyl-[acyl-carrier protein] reductase I: HALO2717; enoyl-[acyl-carrier protein] reductase / trans-2-enoyl-CoA reductase (NAD+): HALO1431. Alternatively: Dodecanoyl-[acyl-carrier protein] + NADP+ <=> trans-Dodec-2-enoyl-[acp] + NADPH + H+ (R04725, EC 1.3.1.10). Catalysed by enoyl-[acyl-carrier protein] reductase I: HALO2717.
Step 21: Dodecanoyl-[acyl-carrier protein] + Malonyl-[acyl-carrier protein] => 3-Oxotetradecanoyl-[acp]. Dodecanoyl-[acyl-carrier protein] + Malonyl-[acyl-carrier protein] <=> 3-Oxotetradecanoyl-[acp] + CO2 + Acyl-carrier protein (R04726, EC 2.3.1.179, 2.3.1.41). Catalysed by 3-oxoacyl-[acyl-carrier-protein] synthase I: HALO4419; 3-oxoacyl-[acyl-carrier-protein] synthase II: HALO0583, HALO1211, HALO2891.
Step 22: 3-Oxotetradecanoyl-[acp] => (3R)-3-Hydroxytetradecanoyl-[acyl-carrier protein]. (3R)-3-Hydroxytetradecanoyl-[acyl-carrier protein] + NADP+ <=> 3-Oxotetradecanoyl-[acp] + NADPH + H+ (R04566, EC 1.1.1.100). Catalysed by 3-oxoacyl-[acyl-carrier protein] reductase: HALO0076, HALO0120, HALO0428, HALO0429, HALO0471, HALO0833, HALO2643, HALO2893.
Step 23: (3R)-3-Hydroxytetradecanoyl-[acyl-carrier protein] => trans-Tetradec-2-enoyl-[acp]. (3R)-3-Hydroxytetradecanoyl-[acyl-carrier protein] <=> trans-Tetradec-2-enoyl-[acp] + H2O (R04568, EC 4.2.1.59). Catalysed by 3-hydroxyacyl-[acyl-carrier protein] dehydratase / trans-2-decenoyl-[acyl-carrier protein] isomerase: HALO4418; 3-hydroxyacyl-[acyl-carrier-protein] dehydratase: HALO4054.
Step 24: trans-Tetradec-2-enoyl-[acp] => Tetradecanoyl-[acp]. Tetradecanoyl-[acp] + NAD+ <=> trans-Tetradec-2-enoyl-[acp] + NADH + H+ (R04966, EC 1.3.1.9). Catalysed by enoyl-[acyl-carrier protein] reductase I: HALO2717; enoyl-[acyl-carrier protein] reductase / trans-2-enoyl-CoA reductase (NAD+): HALO1431. Alternatively: Tetradecanoyl-[acp] + NADP+ <=> trans-Tetradec-2-enoyl-[acp] + NADPH + H+ (R04967, EC 1.3.1.10). Catalysed by enoyl-[acyl-carrier protein] reductase I: HALO2717.
Step 25: Tetradecanoyl-[acp] + Malonyl-[acyl-carrier protein] => 3-Oxohexadecanoyl-[acp]. Tetradecanoyl-[acp] + Malonyl-[acyl-carrier protein] <=> 3-Oxohexadecanoyl-[acp] + CO2 + Acyl-carrier protein (R04968, EC 2.3.1.179, 2.3.1.41). Catalysed by 3-oxoacyl-[acyl-carrier-protein] synthase I: HALO4419; 3-oxoacyl-[acyl-carrier-protein] synthase II: HALO0583, HALO1211, HALO2891.
Step 26: 3-Oxohexadecanoyl-[acp] => (3R)-3-Hydroxypalmitoyl-[acyl-carrier protein]. (3R)-3-Hydroxypalmitoyl-[acyl-carrier protein] + NADP+ <=> 3-Oxohexadecanoyl-[acp] + NADPH + H+ (R04543, EC 1.1.1.100). Catalysed by 3-oxoacyl-[acyl-carrier protein] reductase: HALO0076, HALO0120, HALO0428, HALO0429, HALO0471, HALO0833, HALO2643, HALO2893.
Step 27: (3R)-3-Hydroxypalmitoyl-[acyl-carrier protein] => trans-Hexadec-2-enoyl-[acp]. (3R)-3-Hydroxypalmitoyl-[acyl-carrier protein] <=> trans-Hexadec-2-enoyl-[acp] + H2O (R04544, EC 4.2.1.59). Catalysed by 3-hydroxyacyl-[acyl-carrier protein] dehydratase / trans-2-decenoyl-[acyl-carrier protein] isomerase: HALO4418; 3-hydroxyacyl-[acyl-carrier-protein] dehydratase: HALO4054.
Step 28: trans-Hexadec-2-enoyl-[acp] => Hexadecanoyl-[acp]. Hexadecanoyl-[acp] + NAD+ <=> trans-Hexadec-2-enoyl-[acp] + NADH + H+ (R04969, EC 1.3.1.9). Catalysed by enoyl-[acyl-carrier protein] reductase I: HALO2717; enoyl-[acyl-carrier protein] reductase / trans-2-enoyl-CoA reductase (NAD+): HALO1431. Alternatively: Hexadecanoyl-[acp] + NADP+ <=> trans-Hexadec-2-enoyl-[acp] + NADPH + H+ (R04970, EC 1.3.1.10). Catalysed by enoyl-[acyl-carrier protein] reductase I: HALO2717.

[beta-Oxidation (module M00087, complete in this genome)]
Step 1: Palmitoyl-CoA => trans-Hexadec-2-enoyl-CoA. Palmitoyl-CoA + FAD <=> trans-Hexadec-2-enoyl-CoA + FADH2 (R01279, EC 1.3.8.7, 1.3.8.8, 1.3.99.-). Catalysed by acyl-CoA dehydrogenase: HALO3241; long-chain-acyl-CoA dehydrogenase: HALO1926; acyl-CoA dehydrogenase: HALO2730.
Step 2: trans-Hexadec-2-enoyl-CoA <=> (S)-3-Hydroxyhexadecanoyl-CoA. (S)-3-Hydroxyhexadecanoyl-CoA <=> trans-Hexadec-2-enoyl-CoA + H2O (R04738, EC 4.2.1.17). Catalysed by 3-hydroxyacyl-CoA dehydrogenase / enoyl-CoA hydratase / 3-hydroxybutyryl-CoA epimerase / enoyl-CoA isomerase: HALO1935.
Step 3: (S)-3-Hydroxyhexadecanoyl-CoA <=> 3-Oxopalmitoyl-CoA. (S)-3-Hydroxyhexadecanoyl-CoA + NAD+ <=> 3-Oxopalmitoyl-CoA + NADH + H+ (R04737, EC 1.1.1.35). Catalysed by 3-hydroxyacyl-CoA dehydrogenase / enoyl-CoA hydratase / 3-hydroxybutyryl-CoA epimerase / enoyl-CoA isomerase: HALO1935; 3-hydroxyacyl-CoA dehydrogenase: HALO2345.
Step 4: 3-Oxopalmitoyl-CoA <=> Tetradecanoyl-CoA + Acetyl-CoA. Tetradecanoyl-CoA + Acetyl-CoA <=> CoA + 3-Oxopalmitoyl-CoA (R03991, EC 2.3.1.16). Catalysed by acetyl-CoA acyltransferase: HALO1936.
Step 5: Tetradecanoyl-CoA => trans-Tetradec-2-enoyl-CoA. Tetradecanoyl-CoA + FAD <=> trans-Tetradec-2-enoyl-CoA + FADH2 (R03990, EC 1.3.8.7, 1.3.8.8, 1.3.99.-). Catalysed by acyl-CoA dehydrogenase: HALO3241; long-chain-acyl-CoA dehydrogenase: HALO1926; acyl-CoA dehydrogenase: HALO2730.
Step 6: trans-Tetradec-2-enoyl-CoA <=> (S)-3-Hydroxytetradecanoyl-CoA. (S)-3-Hydroxytetradecanoyl-CoA <=> trans-Tetradec-2-enoyl-CoA + H2O (R04740, EC 4.2.1.17). Catalysed by 3-hydroxyacyl-CoA dehydrogenase / enoyl-CoA hydratase / 3-hydroxybutyryl-CoA epimerase / enoyl-CoA isomerase: HALO1935.
Step 7: (S)-3-Hydroxytetradecanoyl-CoA <=> 3-Oxotetradecanoyl-CoA. (S)-3-Hydroxytetradecanoyl-CoA + NAD+ <=> 3-Oxotetradecanoyl-CoA + NADH (R04739, EC 1.1.1.35). Catalysed by 3-hydroxyacyl-CoA dehydrogenase / enoyl-CoA hydratase / 3-hydroxybutyryl-CoA epimerase / enoyl-CoA isomerase: HALO1935; 3-hydroxyacyl-CoA dehydrogenase: HALO2345.
Step 8: 3-Oxotetradecanoyl-CoA <=> Lauroyl-CoA + Acetyl-CoA. Lauroyl-CoA + Acetyl-CoA <=> CoA + 3-Oxotetradecanoyl-CoA (R03858, EC 2.3.1.16). Catalysed by acetyl-CoA acyltransferase: HALO1936.
Step 9: Lauroyl-CoA => 2-trans-Dodecenoyl-CoA. Lauroyl-CoA + FAD <=> 2-trans-Dodecenoyl-CoA + FADH2 (R03857, EC 1.3.8.7, 1.3.8.8, 1.3.99.-). Catalysed by acyl-CoA dehydrogenase: HALO3241; long-chain-acyl-CoA dehydrogenase: HALO1926; acyl-CoA dehydrogenase: HALO2730.
Step 10: 2-trans-Dodecenoyl-CoA <=> (S)-3-Hydroxydodecanoyl-CoA. (S)-3-Hydroxydodecanoyl-CoA <=> 2-trans-Dodecenoyl-CoA + H2O (R04170, EC 4.2.1.17). Catalysed by 3-hydroxyacyl-CoA dehydrogenase / enoyl-CoA hydratase / 3-hydroxybutyryl-CoA epimerase / enoyl-CoA isomerase: HALO1935.
Step 11: (S)-3-Hydroxydodecanoyl-CoA <=> 3-Oxododecanoyl-CoA. (S)-3-Hydroxydodecanoyl-CoA + NAD+ <=> 3-Oxododecanoyl-CoA + NADH + H+ (R04741, EC 1.1.1.35). Catalysed by 3-hydroxyacyl-CoA dehydrogenase / enoyl-CoA hydratase / 3-hydroxybutyryl-CoA epimerase / enoyl-CoA isomerase: HALO1935; 3-hydroxyacyl-CoA dehydrogenase: HALO2345.
Step 12: 3-Oxododecanoyl-CoA <=> Decanoyl-CoA + Acetyl-CoA. Decanoyl-CoA + Acetyl-CoA <=> CoA + 3-Oxododecanoyl-CoA (R04742, EC 2.3.1.16). Catalysed by acetyl-CoA acyltransferase: HALO1936.
Step 13: Decanoyl-CoA => trans-Dec-2-enoyl-CoA. Decanoyl-CoA + FAD <=> trans-Dec-2-enoyl-CoA + FADH2 (R04754, EC 1.3.8.7, 1.3.8.8, 1.3.99.-). Catalysed by acyl-CoA dehydrogenase: HALO3241; long-chain-acyl-CoA dehydrogenase: HALO1926; acyl-CoA dehydrogenase: HALO2730.
Step 14: trans-Dec-2-enoyl-CoA <=> (S)-Hydroxydecanoyl-CoA. (S)-Hydroxydecanoyl-CoA <=> trans-Dec-2-enoyl-CoA + H2O (R04744, EC 4.2.1.17). Catalysed by 3-hydroxyacyl-CoA dehydrogenase / enoyl-CoA hydratase / 3-hydroxybutyryl-CoA epimerase / enoyl-CoA isomerase: HALO1935.
Step 15: (S)-Hydroxydecanoyl-CoA <=> 3-Oxodecanoyl-CoA. (S)-Hydroxydecanoyl-CoA + NAD+ <=> 3-Oxodecanoyl-CoA + NADH + H+ (R04743, EC 1.1.1.35). Catalysed by 3-hydroxyacyl-CoA dehydrogenase: HALO2345.
Step 16: 3-Oxodecanoyl-CoA <=> Octanoyl-CoA + Acetyl-CoA. Octanoyl-CoA + Acetyl-CoA <=> CoA + 3-Oxodecanoyl-CoA (R03778, EC 2.3.1.16). Catalysed by acetyl-CoA acyltransferase: HALO1936.
Step 17: Octanoyl-CoA => trans-Oct-2-enoyl-CoA. Octanoyl-CoA + FAD <=> trans-Oct-2-enoyl-CoA + FADH2 (R03777, EC 1.3.8.7, 1.3.8.8, 1.3.99.-). Catalysed by acyl-CoA dehydrogenase: HALO3241; long-chain-acyl-CoA dehydrogenase: HALO1926; acyl-CoA dehydrogenase: HALO2730.
Step 18: trans-Oct-2-enoyl-CoA <=> (S)-3-Hydroxyoctanoyl-CoA. (S)-3-Hydroxyoctanoyl-CoA <=> trans-Oct-2-enoyl-CoA + H2O (R04746, EC 4.2.1.17). Catalysed by 3-hydroxyacyl-CoA dehydrogenase / enoyl-CoA hydratase / 3-hydroxybutyryl-CoA epimerase / enoyl-CoA isomerase: HALO1935.
Step 19: (S)-3-Hydroxyoctanoyl-CoA <=> 3-Oxooctanoyl-CoA. (S)-3-Hydroxyoctanoyl-CoA + NAD+ <=> 3-Oxooctanoyl-CoA + NADH + H+ (R04745, EC 1.1.1.35). Catalysed by 3-hydroxyacyl-CoA dehydrogenase / enoyl-CoA hydratase / 3-hydroxybutyryl-CoA epimerase / enoyl-CoA isomerase: HALO1935; 3-hydroxyacyl-CoA dehydrogenase: HALO2345.
Step 20: 3-Oxooctanoyl-CoA <=> Hexanoyl-CoA + Acetyl-CoA. Hexanoyl-CoA + Acetyl-CoA <=> CoA + 3-Oxooctanoyl-CoA (R04747, EC 2.3.1.16). Catalysed by acetyl-CoA acyltransferase: HALO1936.
Step 21: Hexanoyl-CoA => trans-Hex-2-enoyl-CoA. Hexanoyl-CoA + FAD <=> trans-Hex-2-enoyl-CoA + FADH2 (R04751, EC 1.3.8.7, 1.3.8.8, 1.3.99.-). Catalysed by acyl-CoA dehydrogenase: HALO3241; long-chain-acyl-CoA dehydrogenase: HALO1926; acyl-CoA dehydrogenase: HALO2730.
Step 22: trans-Hex-2-enoyl-CoA <=> (S)-Hydroxyhexanoyl-CoA. (S)-Hydroxyhexanoyl-CoA <=> trans-Hex-2-enoyl-CoA + H2O (R04749, EC 4.2.1.17). Catalysed by 3-hydroxyacyl-CoA dehydrogenase / enoyl-CoA hydratase / 3-hydroxybutyryl-CoA epimerase / enoyl-CoA isomerase: HALO1935.
Step 23: (S)-Hydroxyhexanoyl-CoA <=> 3-Oxohexanoyl-CoA. (S)-Hydroxyhexanoyl-CoA + NAD+ <=> 3-Oxohexanoyl-CoA + NADH + H+ (R04748, EC 1.1.1.35). Catalysed by 3-hydroxyacyl-CoA dehydrogenase / enoyl-CoA hydratase / 3-hydroxybutyryl-CoA epimerase / enoyl-CoA isomerase: HALO1935; 3-hydroxyacyl-CoA dehydrogenase: HALO2345.
Step 24: 3-Oxohexanoyl-CoA <=> Butanoyl-CoA + Acetyl-CoA. Acetyl-CoA + Butanoyl-CoA <=> CoA + 3-Oxohexanoyl-CoA (R01177, EC 2.3.1.16, 2.3.1.9). Catalysed by acetyl-CoA C-acetyltransferase: HALO0096, HALO1910, HALO1927, HALO4196; acetyl-CoA acyltransferase: HALO1936.
Step 25: Butanoyl-CoA <=> Crotonoyl-CoA. Butanoyl-CoA + FAD <=> FADH2 + Crotonoyl-CoA (R01175, EC 1.3.8.7, 1.3.99.-). Catalysed by acyl-CoA dehydrogenase: HALO3241; acyl-CoA dehydrogenase: HALO2730.
Step 26: Crotonoyl-CoA <=> (S)-3-Hydroxybutanoyl-CoA. (S)-3-Hydroxybutanoyl-CoA <=> Crotonoyl-CoA + H2O (R03026, EC 4.2.1.17). Catalysed by 3-hydroxyacyl-CoA dehydrogenase / enoyl-CoA hydratase / 3-hydroxybutyryl-CoA epimerase / enoyl-CoA isomerase: HALO1935.
Step 27: (S)-3-Hydroxybutanoyl-CoA <=> Acetoacetyl-CoA. (S)-3-Hydroxybutanoyl-CoA + NAD+ <=> Acetoacetyl-CoA + NADH + H+ (R01975, EC 1.1.1.35). Catalysed by 3-hydroxyacyl-CoA dehydrogenase / enoyl-CoA hydratase / 3-hydroxybutyryl-CoA epimerase / enoyl-CoA isomerase: HALO1935; 3-hydroxyacyl-CoA dehydrogenase: HALO2345.
Step 28: Acetoacetyl-CoA <=> Acetyl-CoA. 2 Acetyl-CoA <=> CoA + Acetoacetyl-CoA (R00238, EC 2.3.1.16, 2.3.1.9). Catalysed by acetyl-CoA C-acetyltransferase: HALO0096, HALO1910, HALO1927, HALO4196; acetyl-CoA acyltransferase: HALO1936.

[Fatty acid biosynthesis, initiation (module M00082, complete in this genome)]
Step 1: Acetyl-CoA => Malonyl-CoA. ATP + Acetyl-CoA + HCO3- <=> ADP + Orthophosphate + Malonyl-CoA (R00742, EC 6.4.1.2). Catalysed by acetyl-CoA carboxylase, biotin carboxylase subunit: HALO0398, HALO2630; acetyl-CoA carboxylase carboxyl transferase subunit alpha: HALO4049; acetyl-CoA carboxylase carboxyl transferase subunit beta: HALO2204; acetyl-CoA carboxylase biotin carboxyl carrier protein: HALO0397, HALO2629.
Step 2: Malonyl-CoA => Malonyl-[acyl-carrier protein]. Malonyl-CoA + Acyl-carrier protein <=> CoA + Malonyl-[acyl-carrier protein] (R01626, EC 2.3.1.39). Catalysed by [acyl-carrier-protein] S-malonyltransferase: HALO2894.
Step 3: From the substrate of step 1: Acetyl-CoA => Acetyl-[acyl-carrier protein]. Reaction R01624. No gene is listed for this step.
Step 4: Acetyl-[acyl-carrier protein] + Malonyl-[acyl-carrier protein] => Acetoacetyl-[acp]. Reaction R04355 (HALO4419, HALO0583, HALO1211, HALO2891), as in step 1 of module M00083.
  Alternative to steps 3-4: Acetyl-CoA + Malonyl-[acyl-carrier protein] => Acetoacetyl-[acp]. Acetyl-CoA + Malonyl-[acyl-carrier protein] <=> Acetoacetyl-[acp] + CoA + CO2 (R10707, EC 2.3.1.180). Catalysed by 3-oxoacyl-[acyl-carrier-protein] synthase III: HALO3527; acetoacetyl-[acyl-carrier protein] synthase: HALO1015.

[Further reactions]
  Hexadecanoic acid => Palmitoyl-CoA. ATP + Hexadecanoic acid + CoA <=> AMP + Palmitoyl-CoA + Diphosphate (R01280, EC 6.2.1.3). Catalysed by long-chain-fatty-acid---CoA ligase: HALO1883, HALO2336.
  Hexadecanoyl-[acp] => 3-Oxostearoyl-[acp]. Hexadecanoyl-[acp] + Malonyl-[acyl-carrier protein] <=> 3-Oxostearoyl-[acp] + Acyl-carrier protein + CO2 (R07762, EC 2.3.1.179, 2.3.1.41). Catalysed by 3-oxoacyl-[acyl-carrier-protein] synthase I: HALO4419; 3-oxoacyl-[acyl-carrier-protein] synthase II: HALO0583, HALO1211, HALO2891.
  3-Oxostearoyl-[acp] => (3R)-3-Hydroxyoctadecanoyl-[acyl-carrier protein]. 3-Oxostearoyl-[acp] + NADPH + H+ <=> (3R)-3-Hydroxyoctadecanoyl-[acyl-carrier protein] + NADP+ (R07763, EC 1.1.1.100). Catalysed by 3-oxoacyl-[acyl-carrier protein] reductase: HALO0076, HALO0120, HALO0428, HALO0429, HALO0471, HALO0833, HALO2643, HALO2893.
  (3R)-3-Hydroxyoctadecanoyl-[acyl-carrier protein] => (2E)-Octadecenoyl-[acp]. (3R)-3-Hydroxyoctadecanoyl-[acyl-carrier protein] <=> (2E)-Octadecenoyl-[acp] + H2O (R07764, EC 2.3.1.-, 4.2.1.-). Catalysed by 3-hydroxyacyl-[acyl-carrier-protein] dehydratase: HALO4054.
  (2E)-Octadecenoyl-[acp] => Octadecanoyl-[acyl-carrier protein]. (2E)-Octadecenoyl-[acp] + NADH + H+ <=> Octadecanoyl-[acyl-carrier protein] + NAD+ (R07765, EC 1.3.1.9). Catalysed by enoyl-[acyl-carrier protein] reductase I: HALO2717.

[Modules complete in this genome]
  beta-Oxidation, acyl-CoA synthesis (M00086)
  Fatty acid biosynthesis, initiation (M00082)
  Fatty acid biosynthesis, elongation (M00083)
  beta-Oxidation (M00087)
